One subsystem of Lactobacillus casei strain Lbs2 (Tjmoutinho/Lactobacillus), a genome-scale metabolic model of Lacticaseibacillus casei: 6 reactions and 2 genes.
The model file names no subsystems; reactions are grouped by the subsystem or pathway that their identifiers have in BiGG, VMH, KEGG or MetaCyc, so a group may be only a fragment of its pathway.

1. hydroxycinnamoyl-CoA:anthocyanidin 3,5-diglucoside 5-O-glucoside-6'''-O-hydroxycinnamoyltransferase, EC 2.3.1.153
   4-Coumaroyl-CoA + Pelargonin <-> CoA + Pelargonidin 3-O-beta-D-glucoside 5-O-(6-coumaroyl-beta-D-glucoside)  (cytosol)
   Genes: 1582__SBML_DOT!SBML_DOT__peg_._116 or 1582__SBML_DOT!SBML_DOT__peg_._2290

2. hydroxycinnamoyl-CoA:anthocyanidin 3,5-diglucoside 5-O-glucoside-6'''-O-hydroxycinnamoyltransferase, EC 2.3.1.153
   Caffeoyl-CoA + Cyanin <-> CoA + Cyanidin 3-glucoside 5-caffeoylglucoside  (cytosol)
   Genes: 1582__SBML_DOT!SBML_DOT__peg_._116 or 1582__SBML_DOT!SBML_DOT__peg_._2290

3. hydroxycinnamoyl-CoA:anthocyanidin 3,5-diglucoside 5-O-glucoside-6'''-O-hydroxycinnamoyltransferase, EC 2.3.1.153
   Caffeoyl-CoA + Delphin <-> CoA + Delphinidin 3-glucoside 5-caffoyl-glucoside  (cytosol)
   Genes: 1582__SBML_DOT!SBML_DOT__peg_._116 or 1582__SBML_DOT!SBML_DOT__peg_._2290

4. hydroxycinnamoyl-CoA:anthocyanidin 3,5-diglucoside 5-O-glucoside-6'''-O-hydroxycinnamoyltransferase, EC 2.3.1.153
   4-Coumaroyl-CoA + Delphin <-> CoA + Delphinidin 3-O-beta-D-glucoside 5-O-(6-coumaroyl-beta-D-glucoside)  (cytosol)
   Genes: 1582__SBML_DOT!SBML_DOT__peg_._116 or 1582__SBML_DOT!SBML_DOT__peg_._2290

5. hydroxycinnamoyl-CoA:anthocyanidin 3,5-diglucoside 5-O-glucoside-6'''-O-hydroxycinnamoyltransferase, EC 2.3.1.153
   Caffeoyl-CoA + Pelargonin <-> CoA + Pelargonidin 3-glucoside 5-caffeoylglucoside  (cytosol)
   Genes: 1582__SBML_DOT!SBML_DOT__peg_._116 or 1582__SBML_DOT!SBML_DOT__peg_._2290

6. hydroxycinnamoyl-CoA:anthocyanidin 3,5-diglucoside 5-O-glucoside-6'''-O-hydroxycinnamoyltransferase, EC 2.3.1.153
   4-Coumaroyl-CoA + Cyanin <-> CoA + Cyanidin 3-O-beta-D-glucoside 5-O-(6-coumaroyl-beta-D-glucoside)  (cytosol)
   Genes: 1582__SBML_DOT!SBML_DOT__peg_._116 or 1582__SBML_DOT!SBML_DOT__peg_._2290

Subsystem: Anthocyanin biosynthesis